One subsystem of KBase model GCF_001641285.1, a genome-scale metabolic model of Dyella thiooxydans: 12 reactions and 13 genes.
The model file names no subsystems; reactions are grouped by the subsystem or pathway that their identifiers have in BiGG, VMH, KEGG or MetaCyc, so a group may be only a fragment of its pathway.

1. Nicotinamide ribonucleotide phosphohydrolase, EC 3.1.3.5
   H2O + Nicotinamide ribonucleotide => Phosphate + N-Ribosylnicotinamide  (cytosol)
   Genes: ATSB10_RS05615

2. nicotinamide-D-ribonucleotide:diphosphate phospho-alpha-D-ribosyltransferase, EC 2.4.2.12
   PPi + Nicotinamide ribonucleotide <=> PRPP + Nicotinamide  (cytosol)
   Genes: ATSB10_RS14670

3. Nicotinate-nucleotide:pyrophosphate phosphoribosyltransferase (carboxylating), EC 2.4.2.19
   H+ + PRPP + Quinolinate => CO2 + PPi + Nicotinate ribonucleotide  (cytosol)
   Genes: ATSB10_RS10165

4. Nicotinate D-ribonucleotide phosphohydrolase, EC 3.1.3.5
   H2O + Nicotinate ribonucleotide => Phosphate + Nicotinate D-ribonucleoside  (cytosol)
   Genes: ATSB10_RS05615

5. ATP:nicotinamide-nucleotide adenylyltransferase, EC 2.7.7.1, 2.7.7.18
   ATP + Nicotinate ribonucleotide <=> PPi + Deamido-NAD  (cytosol)
   Genes: ATSB10_RS08285

6. Deamido-NAD+:L-glutamine amido-ligase (AMP-forming), EC 6.3.5.1
   H2O + ATP + L-Glutamine + Deamido-NAD => NAD + PPi + AMP + L-Glutamate + 2 H+  (cytosol)
   Genes: ATSB10_RS05175

7. deamido-NAD+:ammonia ligase (AMP-forming), EC 6.3.1.5, 6.3.5.1
   ATP + NH3 + Deamido-NAD => NAD + PPi + AMP + 2 H+  (cytosol)
   Genes: ATSB10_RS02245 and ATSB10_RS05175

8. Nicotinate D-ribonucleotide:diphosphate phosphoribosyltransferase, EC 2.4.2.11
   PPi + Nicotinate ribonucleotide <=> PRPP + Niacin  (cytosol)
   Genes: ATSB10_RS06385

9. Nicotinamide amidohydrolase, EC 3.5.1.19, 3.5.1.4
   H2O + Nicotinamide => NH3 + Niacin  (cytosol)
   Genes: ATSB10_RS17130

10. ATP:nicotinamide-nucleotide adenylyltransferase, EC 2.7.7.1, 2.7.7.18
   ATP + Nicotinamide ribonucleotide <=> NAD + PPi  (cytosol)
   Genes: ATSB10_RS14665

11. NADPH:NAD+ oxidoreductase (B-specific), EC 1.6.1.1, 1.6.1.2, 1.6.1.3
   NAD + NADPH <=> NADH + NADP  (cytosol)
   Genes: (ATSB10_RS09630 and ATSB10_RS09610) or ATSB10_RS09605

12. ATP:NAD+ 2'-phosphotransferase, EC 2.7.1.23
   ATP + NAD <=> NADP + ADP + H+  (cytosol)
   Genes: ATSB10_RS05620

Genes: ATSB10_RS05615, ATSB10_RS05175, ATSB10_RS10165, ATSB10_RS14670, ATSB10_RS17130, ATSB10_RS08285, ATSB10_RS14665, ATSB10_RS09630, ATSB10_RS09610, ATSB10_RS09605, ATSB10_RS06385, ATSB10_RS05620, ATSB10_RS02245

Subsystem: Nicotinate and nicotinamide metabolism